Cardiolipin Biosynthesis CL(15:0/a-15:0/a-15:0/i-22:0) (SMP0222470)

Organism: Homo sapiens
Category: Metabolite Pathway / Metabolic

Reactions among these elements
1. Dihydroxyacetone phosphate + NADH => Glycerol 3-phosphate + NAD; catalysed by Glycerol-3-phosphate dehydrogenase [NAD(+)], cytoplasmic (GPD1)
2. CDP-DG(15:0/15:0) + Glycerol 3-phosphate => PGP(15:0/15:0) + Cytidine monophosphate; catalysed by CDP-diacylglycerol--glycerol-3-phosphate 3-phosphatidyltransferase, mitochondrial

Proteins
Glycerol-3-phosphate dehydrogenase [NAD(+)], cytoplasmic (GPD1, P21695); 1-Acyl-sn-glycerol-3-phosphate acyltransferase epsilon (AGPAT5, Q9NUQ2); Phosphatidate cytidylyltransferase 2 (CDS2, O95674); CDP-diacylglycerol--glycerol-3-phosphate 3-phosphatidyltransferase, mitochondrial (PGS1, Q32NB8); Phosphatidylglycerophosphatase and protein-tyrosine phosphatase 1 (PTPMT1, Q8WUK0); Cardiolipin synthase (CRLS1, Q9UJA2); Glycerol-3-phosphate acyltransferase

Genes in the diagram
GPAM

Metabolites
CDP-DG(15:0/15:0); Coenzyme A; Cytidine monophosphate; Cytidine triphosphate; Dihydroxyacetone phosphate; Glycerol 3-phosphate; Hydrogen Ion; LysoPA(15:0/0:0); NAD; NADH; Oleoyl-CoA; PA(15:0/15:0); PG(16:0/16:0); PGP(15:0/15:0); Phosphate; Pyrophosphate; Tetradecanoyl-CoA ; Water

Summary
Cardiolipin (CL) is an important component of the inner mitochondrial membrane where it constitutes about 20% of the total lipid composition. It is essential for the optimal function of numerous enzymes that are involved in mitochondrial energy metabolism (Wikipedia). Cardiolipin biosynthesis occurs mainly in the mitochondria, but there also exists an alternative synthesis route for CDP-diacylglycerol that takes place in the endoplasmic reticulum. This second route may supplement this pathway. All membrane-localized enzymes are coloured dark green in the image. First, dihydroxyacetone phosphate (or glycerone phosphate) from glycolysis is used by the cytosolic enzyme glycerol-3-phosphate dehydrogenase [NAD(+)] to synthesize sn-glycerol 3-phosphate. Second, the mitochondrial outer membrane enzyme glycerol-3-phosphate acyltransferase esterifies an acyl-group to the sn-1 position of sn-glycerol 3-phosphate to form 1-acyl-sn-glycerol 3-phosphate (lysophosphatidic acid or LPA). Third, the enzyme 1-acyl-sn-glycerol-3-phosphate acyltransferase converts LPA into phosphatidic acid (PA or 1,2-diacyl-sn-glycerol 3-phosphate) by esterifying an acyl-group to the sn-2 position of the glycerol backbone. PA is then transferred to the inner mitochondrial membrane to continue cardiolipin synthesis. Fourth, magnesium-dependent phosphatidate cytidylyltransferase catalyzes the conversion of PA into CDP-diacylglycerol. Fifth, CDP-diacylglycerol--glycerol-3-phosphate 3-phosphatidyltransferase synthesizes phosphatidylglycerophosphate (PGP). Sixth, phosphatidylglycerophosphatase and protein-tyrosine phosphatase dephosphorylates PGP to form phosphatidylglycerol (PG). Last, cardiolipin synthase catalyzes the synthesis of cardiolipin by transferring a phosphatidyl group from a second CDP-diacylglycerol to PG. It requires a divalent metal cation cofactor.

References
PMID 16678169, PMID 21173190, PMID 22409430, PMID 18238778, PMID 16460752, PMID 24549054, PMID 7772607, PMID 14702039, PMID 17974005